Methionine and cysteine metabolism in Megamonas funiformis YIT 11815
Subsystem of AGORA 1.03 Megamonas funiformis YIT 11815, a genome-scale metabolic model of Megamonas funiformis YIT 11815. It holds 19 reactions and 19 genes.

reaction | equation | compartment | EC | gene rule | PMID
Adenosylhomocysteinase | S-Adenosyl-L-homocysteine + H2O ⇌ Adenosine + L-homocysteine | cytosol | - | g.27486.CDS.692 | -
O-Acetyl-L-homoserine acetate-lyase | O-Acetyl-L-homoserine + Reduced thioredoxin + thiosulfate(2-) ⇌ acetate + H+ + L-homocysteine + Sulfite + Oxidized thioredoxin | cytosol | - | 742816.3.peg.1295 or 742816.3.peg.204 | -
cysteine synthase (Thiosulfate) | O-Acetyl-L-serine + Reduced thioredoxin + thiosulfate(2-) ⇌ acetate + L-cysteine + H+ + Sulfite + Oxidized thioredoxin | cytosol | - | 742816.3.peg.1294 | -
Cystathionine Beta-Synthase | L-homocysteine + L-serine → L-cystathionine + H2O | cytosol | 4.2.1.22 | - | -
Cystathionine G-Lyase | L-cystathionine + H2O → 2-Oxobutanoate + L-cysteine + Ammonium | cytosol | 4.4.1.1 | - | -
5-MethyltetrahydrofolateL-homocysteine S-methyltransferase | 5-Methyltetrahydrofolate + L-homocysteine ⇌ H+ + L-methionine + 5,6,7,8-Tetrahydrofolate | cytosol | - | 742816.3.peg.1733 | -
Methionine Adenosyltransferase | ATP + H2O + L-methionine → S-Adenosyl-L-methionine + phosphate + Diphosphate | cytosol | 2.5.1.6 | g.27486.CDS.115 | -
5 methyltetrahydropteroyltriglutamate homocysteine S methyltransferase | 5 Methyltetrahydropteroyltri L glutamate + L-homocysteine → L-methionine + Tetrahydropteroyltri L glutamate | cytosol | - | 742816.3.peg.1734 | -
S-adenosylhomocysteine nucleosidase reversible | S-Adenosyl-L-homocysteine + H2O ⇌ Adenine + S-Ribosyl-L-homocysteine | cytosol | 3.2.2.9 | g.27486.CDS.2102 and g.27486.CDS.2102 | -
S-ribosylhomocysteine cleavage enzyme | S-Ribosyl-L-homocysteine → 4,5-dihydroxy-2,3-pentanedione + L-homocysteine | cytosol | 4.4.1.21 | - | -
homoserine O-trans-acetylase | Acetyl-CoA + L-homoserine ⇌ O-Acetyl-L-homoserine + CoA | cytosol | 2.3.1.31 | g.27486.CDS.1248 | -
O-acetylhomoserine (thiol)-lyase | O-Acetyl-L-homoserine + Hydrogen sulfide → acetate + H+ + L-homocysteine | cytosol | 2.5.1.49 | 742816.3.peg.1295 or 742816.3.peg.204 | -
homoserine O-succinyltransferase | L-homoserine + Succinyl-CoA → CoA + O-Succinyl-L-homoserine | cytosol | 2.3.1.46 | 742816.3.peg.1679 | -
O-succinylhomoserine lyase (H2S), irreversible | Hydrogen sulfide + O-Succinyl-L-homoserine → H+ + L-homocysteine + Succinate | cytosol | 2.5.1.-, 2.5.1.48 | g.27486.CDS.1220 or g.27486.CDS.436 | -
3-Mercaptolactate:NAD+ Oxidoreductase | 3-Mercaptolactate + NAD+ ⇌ H+ + 3-mercaptopyruvate + NADH | cytosol | - | g.27486.CDS.1321 or g.27486.CDS.2340 or g.27486.CDS.2396 | -
3-Mercaptopyruvate Sulfurtransferase | hydrogen cyanide + 3-mercaptopyruvate → H+ + pyruvate + thiocyanate | cytosol | 2.8.1.2 | g.27486.CDS.1002 | -
Serine acetyltransferase (EC 2.3.1.30) | Acetyl-CoA + L-serine → O-Acetyl-L-serine + CoA | cytosol | - | 742816.3.peg.170 | -
cysteine synthase | O-Acetyl-L-serine + Hydrogen sulfide → acetate + L-cysteine + H+ | cytosol | 2.5.1.47, 2.5.1.65 | 742816.3.peg.1294 | -
L-Serine Ammonia-Lyase Ec:4.3.1.17 | L-serine → Ammonium + pyruvate | cytosol | - | g.27486.CDS.2419 and g.27486.CDS.2372 | -

Genes: g.27486.CDS.692, g.27486.CDS.2102, 742816.3.peg.1295, 742816.3.peg.204, 742816.3.peg.1294, g.27486.CDS.1248, 742816.3.peg.1679, g.27486.CDS.1321, g.27486.CDS.2340, g.27486.CDS.2396, g.27486.CDS.1002, g.27486.CDS.115, 742816.3.peg.1733, 742816.3.peg.1734, 742816.3.peg.170, g.27486.CDS.1220, g.27486.CDS.436, g.27486.CDS.2419, g.27486.CDS.2372